Phosphotransferase system (PTS) - Buchnera aphidicola APS (Acyrthosiphon pisum)
KEGG pathway buc02060
Organism: Buchnera aphidicola APS (Acyrthosiphon pisum) (Prokaryotes > Bacteria > Enterobacteria > Buchnera)
Genes are placed on KEGG's reference pathway by orthology. The organism may not use every step.
Class: Environmental Information Processing > Membrane transport

## Interactions and regulation (reference wiring, genes placed by orthology)
  ptsI activates ptsH by phosphorylation.
  ptsH activates the complex of crr + ptsG, crr and mtlA by phosphorylation.
  The complex of crr + ptsG is linked to D-Glucose 6-phosphate (relation type not given).
  crr is linked to Maltose 6'-phosphate/D-Glucose 6-phosphate (relation type not given).
  crr is linked to Arbutin 6-phosphate/Salicin 6-phosphate/6-Phospho-beta-D-glucosyl-(1,4)-D-glucose (relation type not given).
  crr is linked to N-Acetylmuramic acid 6-phosphate (relation type not given).
  crr is linked to alpha,alpha'-Trehalose 6-phosphate (relation type not given).
  mtlA is linked to D-Mannitol 1-phosphate (relation type not given).
  D-Glucose is linked to the complex of crr + ptsG (relation type not given).
  Maltose/D-Glucose is linked to crr (relation type not given).
  Arbutin/Salicin/Cellobiose is linked to crr (relation type not given).
  alpha,alpha-Trehalose is linked to crr (relation type not given).
  N-Acetylmuramate is linked to crr (relation type not given).
  Mannitol is linked to mtlA (relation type not given).

## Genes
  ptsI (BU064): phosphoenolpyruvate-protein phosphotransferase [K08483; EC 2.7.3.9]
  ptsH (BU065): phosphocarrier protein HPr [K02784]
  crr (BU063): glucose-permease IIA component [K02777; EC 2.7.1.-]
  ptsG (BU356): pts system glucose-specific IIBC component [K02779; EC 2.7.1.199]
  mtlA (BU572): pts system mannitol-specific IIABC component [K02800; EC 2.7.1.197]
